One subsystem of PJ (cumbof/muODE), a genome-scale metabolic model of an organism or community that the file does not name: 4 reactions and 7 genes.

1. N-Sulfo-D-glucosamine sulfohydrolase, EC 3.10.1.1
   H2O + N-Sulfo-D-glucosamine → Sulfate + GLUM  (cytosol)
   Genes: CP102285_1_2229 or CP102285_1_3079 or CP102285_1_3153 or CP102285_1_3734

2. 3-D-Glucuronosyl-N2,6-disulfo-beta-D-glucosamine glucuronohydrolase, EC 3.2.1.56
   H2O + 3-D-Glucuronosyl-N2,6-disulfo-beta-D-glucosamine → Glucuronate + N2,6-Disulfo-D-glucosamine  (cytosol)
   Genes: CP102285_1_2664 or CP102285_1_3235 or CP102285_1_3756

3. N-Sulfo-D-glucosamine sulfohydrolase, EC 3.10.1.1
   H2O + N-Sulfo-D-glucosamine → Sulfate + beta-D-Glucosamine  (cytosol)
   Genes: CP102285_1_2229 or CP102285_1_3079 or CP102285_1_3153 or CP102285_1_3734

4. 3-D-Glucuronosyl-N2,6-disulfo-beta-D-glucosamine glucuronohydrolase, EC 3.2.1.56
   H2O + 3-D-Glucuronosyl-N2,6-disulfo-beta-D-glucosamine → N2,6-Disulfo-D-glucosamine + beta-D-Glucuronic acid  (cytosol)
   Genes: CP102285_1_2664 or CP102285_1_3235 or CP102285_1_3756

Genes: CP102285_1_2229, CP102285_1_3079, CP102285_1_3153, CP102285_1_3734, CP102285_1_2664, CP102285_1_3235, CP102285_1_3756

Subsystem: heparan sulfate degradation